A KEGG organism pathway
Organism: Candidatus Arthromitus sp. SFB-mouse-Japan (Prokaryotes > Bacteria > Clostridia > Neoarthromitus)
The steps and any description are KEGG's general ones. This genome's genes are matched to them by orthology.

Interactions and regulation (reference wiring, genes placed by orthology):
- Orthophosphate is linked to SFBM_0504 [phoR]/SFBM_0820 [phoR] (relation type not given).
- SFBM_0504 [phoR]/SFBM_0820 [phoR] activates SFBM_0821 [phoB1] by phosphorylation.
- Bacitracin is linked to SFBM_1098 [braD] (relation type not given).
- SFBM_1099 [braS] activates SFBM_1100 [braR] by phosphorylation.
- SFBM_1100 [braR] induces expression of SFBM_1098 [braD].
- The complex of cheA + SFBM_0442 [mcp]/SFBM_1032 [mcp] + cheW/SFBM_0571 [cheW] activates cheY and SFBM_0566 [cheB] by phosphorylation.
- SFBM_0566 [cheB] inhibits SFBM_0442 [mcp]/SFBM_1032 [mcp] by demethylation.
- cheR activates SFBM_0442 [mcp]/SFBM_1032 [mcp] by methylation.
- SFBM_1134 [arlS] activates SFBM_1135 [arlR] by phosphorylation.
- SFBM_0794 [yesM] activates SFBM_0793 [yesN] by phosphorylation.

Genes:
- SFBM_0504: histidine kinase [K07636; EC 2.7.13.3]
- SFBM_0820: phosphate regulon sensor protein [K07636; EC 2.7.13.3]
- SFBM_0821: phosphate regulon DNA-binding response regulator [K07658]
- SFBM_0819: phosphate ABC transporter, phosphate binding protein [K02040]
- SFBM_0282: serine protease [K04771; EC 3.4.21.107]
- SFBM_0888: serine protease [K04771; EC 3.4.21.107]
- SFBM_0583: flagellin domain-containing protein FliC3 [K02406]
- SFBM_0584: flagellin domain-containing protein FliC4 [K02406]
- SFBM_0642: flagellin domain-containing protein FliC2 [K02406]
- SFBM_0962: flagellin domain-containing protein FliC1 [K02406]
- fliA (SFBM_1105): RNA polymerase sigma factor for flagellar operon fliA [K02405]
- motA (SFBM_1115): chemotaxis protein MotA [K02556]
- SFBM_1452: two component transcriptional regulator [K07775]
- SFBM_0464: two-component response regulator [K07668]
- dnaA (SFBM_0001): chromosomal replication initiation protein [K02313]
- SFBM_1098: ABC transporter related protein [K19083]
- SFBM_1099: two component sensor histidine kinase [K19081; EC 2.7.13.3]
- SFBM_1100: two component transcriptional regulator [K19082]
- SFBM_0042: D-ala-D-ala dipeptidase [K08641; EC 3.4.13.22]
- SFBM_1134: two-component sensor histidine kinase [K18940; EC 2.7.13.3]
- SFBM_1135: two component transcriptional regulator [K18941]
- SFBM_0661: sporulation transcription factor Spo0A [K07699]
- csrA (SFBM_0578): carbon storage regulator [K03563]
- SFBM_1473: glutamine synthetase [K01915; EC 6.3.1.2]
- cheR (SFBM_0567): chemotaxis protein methyltransferase CheR [K00575; EC 2.1.1.80]
- SFBM_0442: methyl-accepting chemotaxis protein without membrane domain [K03406]
- SFBM_1032: methyl-accepting chemotaxis protein [K03406]
- cheW (SFBM_0564): chemotaxis protein CheW [K03408]
- SFBM_0571: chemotaxis signal transduction protein CheW [K03408]
- cheA (SFBM_0568): chemotaxis protein CheA [K03407; EC 2.7.13.3]
- cheY (SFBM_0570): chemotaxis protein CheY [K03413]
- SFBM_0566: protein-glutamate methylesterase CheB [K03412; EC 3.1.1.61, 3.5.1.44]
- SFBM_0794: sensor histidine kinase [K07718; EC 2.7.13.3]
- SFBM_0793: AraC family DNA-binding response regulator [K07720]
- SFBM_1276: UDP-N-acetylglucosamine 2-epimerase [K01791; EC 5.1.3.14]

Name of this pathway: Two-component system - Candidatus Arthromitus sp. SFB-mouse-Japan
KEGG pathway asf02020
Class: Environmental Information Processing > Signal transduction
